Exchange and demand reactions in Ehrlichia chaffeensis str. Heartland
Subsystem of 1249651.3 (emmamglass/Bacterial_Pathogens_GENRE_Database), a genome-scale metabolic model of Ehrlichia chaffeensis str. Heartland. It holds 47 reactions.

Boundary reactions, extracellular, both ways: Episterol; Glycerophosphoglycerol; FADH2; Mn2+; 3MOP; L-met-L-ala; Ca2+; TPP; Na+; 3-Methyl-2-oxobutanoate; K+; Co3+; Dethiobiotin; L-Histidine; Tetrathionate; Mg; hexacosanoate; H2O; H+; methymenaquinol 7; Phosphate; Sulfite; L-Alanine; L-Arginine; L-Asparagine; L-Aspartate; L-Cysteine; L-Glutamine; L-Glutamate; Glycine; L-Isoleucine; L-Leucine; L-Lysine; L-Methionine; L-Phenylalanine; L-Proline; L-Serine; L-Threonine; L-Tryptophan; L-Tyrosine; L-Valine; D-Glucose; Co2+; Fe2+; Cl-; O2.
Boundary reactions, cytosol, leaves the system: Biomass.